One subsystem of AGORA2 Streptococcus agalactiae STIR CD 01, a genome-scale metabolic model of Streptococcus agalactiae STIR CD 01, version 2.01: 4 reactions and 6 genes.

- NAD+ + All-trans-Retinol <-> H+ + NADH + All-trans-Retinal in the cytosol. Retinol Dehydrogenase (All-Trans) (EC 1.1.1.1, 1.1.1.105), encoded by SAG0120_RS0104660 or QOR44_RS07990 [WP_001200719.1] or SAG0120_RS0104655.
- All-trans-Retinol <-> 11-cis-retinol in the cytosol. Retinol Isomerase (11-Cis) (EC 5.2.1.7), encoded by tpiA [WP_000087883.1].
- Palmitoyl-CoA (n-C16:0CoA) + 11-cis-retinol <-> 11-Cis-Retinyl-Palmitate + CoA in the cytosol. Long-Chain-Alcohol O-Fatty-Acyltransferase (EC 2.3.1.75, 2.3.1.76, 2.3.1.135), encoded by WP_032455489.1 or SAG0120_RS0108430.
- Acyl coenzyme A + All-trans-Retinol <-> Retinyl Ester + CoA + H+ in the cytosol. Acyl-CoA:retinol O-acyltransferase, encoded by WP_032455489.1 or SAG0120_RS0108430.

Genes: WP_032455489.1, SAG0120_RS0108430, SAG0120_RS0104660, QOR44_RS07990, SAG0120_RS0104655, tpiA

Subsystem: Vitamin A metabolism